One subsystem of universe_grampos (cdanielmachado/carveme), a genome-scale metabolic model of an organism or community that the file does not name: 518 reactions (part 1 of 3).
The model file names no subsystems; reactions are grouped by the subsystem or pathway that their identifiers have in BiGG, VMH, KEGG or MetaCyc, so a group may be only a fragment of its pathway.

1. 1,2 diacylglycerol transport via flipping (periplasm to cytoplasm, n-C12:0)
   1,2-Diacyl-sn-glycerol (didodecanoyl, n-C12:0) [periplasm] => 1,2-Diacyl-sn-glycerol (didodecanoyl, n-C12:0) [cytosol]

2. 1,2 diacylglycerol transport via flipping (periplasm to cytoplasm, n-C14:0)
   1,2-Diacyl-sn-glycerol (ditetradecanoyl, n-C14:0) [periplasm] => 1,2-Diacyl-sn-glycerol (ditetradecanoyl, n-C14:0) [cytosol]

3. 1,2 diacylglycerol transport via flipping (periplasm to cytoplasm, n-C14:1)
   1,2-Diacyl-sn-glycerol (ditetradec-7-enoyl, n-C14:1) [periplasm] => 1,2-Diacyl-sn-glycerol (ditetradec-7-enoyl, n-C14:1) [cytosol]

4. 1,2 diacylglycerol transport via flipping (periplasm to cytoplasm, n-C16:0)
   1,2-Diacyl-sn-glycerol (dihexadecanoyl, n-C16:0) [periplasm] => 1,2-Diacyl-sn-glycerol (dihexadecanoyl, n-C16:0) [cytosol]

5. 1,2 diacylglycerol transport via flipping (periplasm to cytoplasm, n-C16:1)
   1,2-Diacyl-sn-glycerol (dihexadec-9-enoyl, n-C16:1) [periplasm] => 1,2-Diacyl-sn-glycerol (dihexadec-9-enoyl, n-C16:1) [cytosol]

6. 1,2 diacylglycerol transport via flipping (periplasm to cytoplasm, n-C18:0)
   1,2-Diacyl-sn-glycerol (dioctadecanoyl, n-C18:0) [periplasm] => 1,2-Diacyl-sn-glycerol (dioctadecanoyl, n-C18:0) [cytosol]

7. 1,2 diacylglycerol transport via flipping (periplasm to cytoplasm, n-C18:1)
   1,2-Diacyl-sn-glycerol (dioctadec-11-enoyl, n-C18:1) [periplasm] => 1,2-Diacyl-sn-glycerol (dioctadec-11-enoyl, n-C18:1) [cytosol]

8. (R)-Propane-1,2-diol facilitated transport (periplasm)
   (R)-Propane-1,2-diol [periplasm] <=> (R)-Propane-1,2-diol [cytosol]

9. (S)-Propane-1,2-diol facilitated transport (periplasm)
   (S)-Propane-1,2-diol [periplasm] <=> (S)-Propane-1,2-diol [cytosol]

10. 1,3-propanediol transporter (facilitated diffusion, periplasm)
   1,3-Propanediol [periplasm] <=> 1,3-Propanediol [cytosol]

11. 1,4-alpha-D-glucan transport via ABC system (periplasm)
   1,4-alpha-D-glucan [periplasm] + ATP [cytosol] + H2O [cytosol] => 1,4-alpha-D-glucan [cytosol] + ADP [cytosol] + H+ [cytosol] + Phosphate [cytosol]

12. 2,3-diaminopropionate transport in via proton symport
   2,3-diaminopropionate [periplasm] + H+ [periplasm] => 2,3-diaminopropionate [cytosol] + H+ [cytosol]

13. 2 5 diketo D gluconate transport via proton symport  reversible  periplasm
   2,5-diketo-D-gluconate [periplasm] + H+ [periplasm] => 2,5-diketo-D-gluconate [cytosol] + H+ [cytosol]

14. 2-Acyl-sn-glycero-3-phosphatidate (n-C12:0) transporter via facilitated diffusion (periplasm)
   2-dodecanoyl-sn-glycerol 3-phosphate [periplasm] => 2-dodecanoyl-sn-glycerol 3-phosphate [cytosol]

15. 2-Acyl-sn-glycero-3-phosphatidate (n-C14:1) transporter via facilitated diffusion (periplasm)
   2-tetradec-7-enoyl-sn-glycerol 3-phosphate [periplasm] => 2-tetradec-7-enoyl-sn-glycerol 3-phosphate [cytosol]

16. 2-Acyl-sn-glycero-3-phosphatidate (n-C16:0) transporter via facilitated diffusion (periplasm)
   2-hexadecanoyl-sn-glycerol 3-phosphate [periplasm] => 2-hexadecanoyl-sn-glycerol 3-phosphate [cytosol]

17. 2-Acyl-sn-glycero-3-phosphatidate (n-C16:1) transporter via facilitated diffusion (periplasm)
   2-hexadec-9-enoyl-sn-glycerol 3-phosphate [periplasm] => 2-hexadec-9-enoyl-sn-glycerol 3-phosphate [cytosol]

18. 2-Acyl-sn-glycero-3-phosphatidate (n-C18:0) transporter via facilitated diffusion (periplasm)
   2-octadecanoyl-sn-glycerol 3-phosphate [periplasm] => 2-octadecanoyl-sn-glycerol 3-phosphate [cytosol]

19. 2-Acyl-sn-glycero-3-phosphatidate (n-C18:1) transporter via facilitated diffusion (periplasm)
   2-octadec-11-enoyl-sn-glycerol 3-phosphate [periplasm] => 2-octadec-11-enoyl-sn-glycerol 3-phosphate [cytosol]

20. 2-Acyl-sn-glycero-3-phosphoethanolamine (n-C12:0) transporter via facilitated diffusion (periplasm)
   2-Acyl-sn-glycero-3-phosphoethanolamine (n-C12:0) [periplasm] => 2-Acyl-sn-glycero-3-phosphoethanolamine (n-C12:0) [cytosol]

21. 2-Acyl-sn-glycero-3-phosphoethanolamine (n-C14:0) transporter via facilitated diffusion (periplasm)
   2-Acyl-sn-glycero-3-phosphoethanolamine (n-C14:0) [periplasm] => 2-Acyl-sn-glycero-3-phosphoethanolamine (n-C14:0) [cytosol]

22. 2-Acyl-sn-glycero-3-phosphoethanolamine (n-C14:1) transporter via facilitated diffusion (periplasm)
   2-Acyl-sn-glycero-3-phosphoethanolamine (n-C14:1) [periplasm] => 2-Acyl-sn-glycero-3-phosphoethanolamine (n-C14:1) [cytosol]

23. 2-Acyl-sn-glycero-3-phosphoethanolamine (n-C16:0) transporter via facilitated diffusion (periplasm)
   2-Acyl-sn-glycero-3-phosphoethanolamine (n-C16:0) [periplasm] => 2-Acyl-sn-glycero-3-phosphoethanolamine (n-C16:0) [cytosol]

24. 2-Acyl-sn-glycero-3-phosphoethanolamine (n-C16:1) transporter via facilitated diffusion (periplasm)
   2-Acyl-sn-glycero-3-phosphoethanolamine (n-C16:1) [periplasm] => 2-Acyl-sn-glycero-3-phosphoethanolamine (n-C16:1) [cytosol]

25. 2-Acyl-sn-glycero-3-phosphoethanolamine (n-C18:0) transporter via facilitated diffusion (periplasm)
   2-Acyl-sn-glycero-3-phosphoethanolamine (n-C18:0) [periplasm] => 2-Acyl-sn-glycero-3-phosphoethanolamine (n-C18:0) [cytosol]

26. 2-Acyl-sn-glycero-3-phosphoethanolamine (n-C18:1) transporter via facilitated diffusion (periplasm)
   2-Acyl-sn-glycero-3-phosphoethanolamine (n-C18:1) [periplasm] => 2-Acyl-sn-glycero-3-phosphoethanolamine (n-C18:1) [cytosol]

27. 2-Acyl-sn-glycero-3-phosphoglycerol (n-C12:0) transporter via facilitated diffusion (periplasm)
   2-Acyl-sn-glycero-3-phosphoglycerol (n-C12:0) [periplasm] => 2-Acyl-sn-glycero-3-phosphoglycerol (n-C12:0) [cytosol]

28. 2-Acyl-sn-glycero-3-phosphoglycerol (n-C14:0) transporter via facilitated diffusion (periplasm)
   2-Acyl-sn-glycero-3-phosphoglycerol (n-C14:0) [periplasm] => 2-Acyl-sn-glycero-3-phosphoglycerol (n-C14:0) [cytosol]

29. 2-Acyl-sn-glycero-3-phosphoglycerol (n-C14:1) transporter via facilitated diffusion (periplasm)
   2-Acyl-sn-glycero-3-phosphoglycerol (n-C14:1) [periplasm] => 2-Acyl-sn-glycero-3-phosphoglycerol (n-C14:1) [cytosol]

30. 2-Acyl-sn-glycero-3-phosphoglycerol (n-C16:0) transporter via facilitated diffusion (periplasm)
   2-Acyl-sn-glycero-3-phosphoglycerol (n-C16:0) [periplasm] => 2-Acyl-sn-glycero-3-phosphoglycerol (n-C16:0) [cytosol]

31. 2-Acyl-sn-glycero-3-phosphoglycerol (n-C16:1) transporter via facilitated diffusion (periplasm)
   2-Acyl-sn-glycero-3-phosphoglycerol (n-C16:1) [periplasm] => 2-Acyl-sn-glycero-3-phosphoglycerol (n-C16:1) [cytosol]

32. 2-Acyl-sn-glycero-3-phosphoglycerol (n-C18:0) transporter via facilitated diffusion (periplasm)
   2-Acyl-sn-glycero-3-phosphoglycerol (n-C18:0) [periplasm] => 2-Acyl-sn-glycero-3-phosphoglycerol (n-C18:0) [cytosol]

33. 2-Acyl-sn-glycero-3-phosphoglycerol (n-C18:1) transporter via facilitated diffusion (periplasm)
   2-Acyl-sn-glycero-3-phosphoglycerol (n-C18:1) [periplasm] => 2-Acyl-sn-glycero-3-phosphoglycerol (n-C18:1) [cytosol]

34. 2 ketogluconate transporter
   2-Dehydro-D-gluconate [periplasm] + H+ [periplasm] => 2-Dehydro-D-gluconate [cytosol] + H+ [cytosol]

35. 2-oxobutanoate transport out via proton symport (periplasm)
   2-Oxobutanoate [periplasm] + H+ [periplasm] => 2-Oxobutanoate [cytosol] + H+ [cytosol]

36. D Glycerate 2 phosphate phosphate antiporter periplasm
   D-Glycerate 2-phosphate [periplasm] + Phosphate [cytosol] => D-Glycerate 2-phosphate [cytosol] + Phosphate [periplasm]

37. DHCINM transport via diffusion   periplasm
   3,4-Dihydroxy-trans-cinnamate [periplasm] <=> 3,4-Dihydroxy-trans-cinnamate [cytosol]

38. 3 4 Dihydroxy L phenylalanine transport
   3,4-Dihydroxy-L-phenylalanine [periplasm] + H+ [periplasm] => 3,4-Dihydroxy-L-phenylalanine [cytosol] + H+ [cytosol]

39. H+/Isovalerate symport (periplasm)
   3-Methylbutanoic acid [periplasm] + H+ [periplasm] => 3-Methylbutanoic acid [cytosol] + H+ [cytosol]

40. Na+/Isovalerate symport (periplasm)
   3-Methylbutanoic acid [periplasm] + Sodium [periplasm] => 3-Methylbutanoic acid [cytosol] + Sodium [cytosol]

41. 3OXOADPt LPAREN pp RPAREN
   3-Oxoadipate [periplasm] + H+ [periplasm] => 3-Oxoadipate [cytosol] + H+ [cytosol]

42. 3 Phospho D glycerate phosphate antiporter periplasm
   3-Phospho-D-glycerate [periplasm] + Phosphate [cytosol] => 3-Phospho-D-glycerate [cytosol] + Phosphate [periplasm]

43. 3,4DHBZ1t LPAREN pp RPAREN
   3,4-Dihydroxybenzoate [periplasm] + H+ [periplasm] => 3,4-Dihydroxybenzoate [cytosol] + H+ [cytosol]

44. P-aminobenzoyl glutamate:H+ symporter
   4-aminobenzoyl-glutamate [periplasm] + H+ [periplasm] => 4-aminobenzoyl-glutamate [cytosol] + H+ [cytosol]

45. 4-hydroxybenzoaldehyde transport in via proton symport  (periplasm)
   4-Hydroxybenzaldehyde [periplasm] + H+ [periplasm] => 4-Hydroxybenzaldehyde [cytosol] + H+ [cytosol]

46. 4 hydroxyphenylacetate transport in via proton symport periplasm
   4-Hydroxyphenylacetate [periplasm] + H+ [periplasm] => 4-Hydroxyphenylacetate [cytosol] + H+ [cytosol]

47. 4 hydroxyphenylacetate transport in via proton symport periplasm
   4 Hydroxyphenylacetic acid C8H8O3 [periplasm] + H+ [periplasm] => 4 Hydroxyphenylacetic acid C8H8O3 [cytosol] + H+ [cytosol]

48. 4 Hydroxypentanoate transport via Na symport
   4 Hydroxypentanoate [periplasm] + Sodium [periplasm] => 4 Hydroxypentanoate [cytosol] + Sodium [cytosol]

49. 4-hydroxy-L-threonine transport
   4-Hydroxy-L-threonine [periplasm] + H+ [periplasm] => 4-Hydroxy-L-threonine [cytosol] + H+ [cytosol]

50. 4 Oxopentanoate transport via Na symport
   4 Oxopentanoate [periplasm] + Sodium [periplasm] => 4 Oxopentanoate [cytosol] + Sodium [cytosol]

51. 5-Dehydro-D-gluconate transport via proton symport, reversible (periplasm)
   5-Dehydro-D-gluconate [periplasm] + H+ [periplasm] => 5-Dehydro-D-gluconate [cytosol] + H+ [cytosol]

52. 5-Methylthio-D-ribose transport via proton symport (periplasm)
   5-Methylthio-D-ribose [periplasm] + H+ [periplasm] => 5-Methylthio-D-ribose [cytosol] + H+ [cytosol]

53. 6 Hydroxy Nicotinic acid transport via proton symport  periplasm
   6-Hydroxynicotinate [periplasm] + H+ [periplasm] => 6-Hydroxynicotinate [cytosol] + H+ [cytosol]

54. Acetoacetate transport via proton symport  (periplasm)
   Acetoacetate [periplasm] + H+ [periplasm] => Acetoacetate [cytosol] + H+ [cytosol]

55. Acetaldehyde reversible transport (periplasm)
   Acetaldehyde [periplasm] <=> Acetaldehyde [cytosol]

56. N-acetylneuraminate proton symport (periplasm)
   N-Acetylneuraminate [periplasm] + H+ [periplasm] => N-Acetylneuraminate [cytosol] + H+ [cytosol]

57. Citrate transport via sodium symport  periplasm
   Cis-Aconitate [periplasm] + Sodium [periplasm] => Cis-Aconitate [cytosol] + Sodium [cytosol]

58. Cisaconitate transport periplasm
   Cis-Aconitate [periplasm] => Cis-Aconitate [cytosol]

59. O-Acetyl-L-serine export via facilitated transport
   O-Acetyl-L-serine [cytosol] => O-Acetyl-L-serine [periplasm]

60. R  acetoin transport via proton symport  periplasm
   R Acetoin [periplasm] + H+ [periplasm] => R Acetoin [cytosol] + H+ [cytosol]

61. Acetate transport out via proton symport (periplasm)
   Acetate [periplasm] + H+ [periplasm] => Acetate [cytosol] + H+ [cytosol]

62. Acetate reversible transport via proton symport (periplasm)
   Acetate [periplasm] + H+ [periplasm] => Acetate [cytosol] + H+ [cytosol]

63. Na+/Acetate symport (periplasm)
   Acetate [periplasm] + Sodium [periplasm] => Acetate [cytosol] + Sodium [cytosol]

64. Acetate transport in via proton symport
   Acetate [periplasm] + 2 H+ [periplasm] => Acetate [cytosol] + 2 H+ [cytosol]

65. Adenine transport via proton symport (reversible) (periplasm)
   Adenine [periplasm] + H+ [periplasm] => Adenine [cytosol] + H+ [cytosol]

66. Adenosine transport in via proton symport (periplasm)
   Adenosine [periplasm] + H+ [periplasm] => Adenosine [cytosol] + H+ [cytosol]

67. AEP transport via ABC system periplasm
   2-Aminoethylphosphonate [periplasm] + ATP [cytosol] + H2O [cytosol] => 2-Aminoethylphosphonate [cytosol] + ADP [cytosol] + H+ [cytosol] + Phosphate [cytosol]

68. Copper transport in via permease  no H
   Silver [periplasm] => Silver [cytosol]

69. Aminoimidazole riboside facilitated transport periplasm
   Aminoimidazole-riboside [periplasm] <=> Aminoimidazole-riboside [cytosol]

70. 2-oxoglutarate reversible transport via symport (periplasm)
   2-Oxoglutarate [periplasm] + H+ [periplasm] => 2-Oxoglutarate [cytosol] + H+ [cytosol]

71. D-alanyl-D-alanine (DalaDala) transport via ABC system (periplasm)
   D-Alanyl-D-alanine [periplasm] + ATP [cytosol] + H2O [cytosol] => ADP [cytosol] + D-Alanyl-D-alanine [cytosol] + H+ [cytosol] + Phosphate [cytosol]

72. Allantoin transport in via proton symport (periplasm)
   Allantoin [periplasm] + H+ [periplasm] => Allantoin [cytosol] + H+ [cytosol]

73. D-allose transport via ABC system (periplasm)
   D-Allose [periplasm] + ATP [cytosol] + H2O [cytosol] => ADP [cytosol] + D-Allose [cytosol] + H+ [cytosol] + Phosphate [cytosol]

74. Ampicilin transport  periplasm
   Ampicillin [periplasm] => Ampicillin [cytosol]

75. L-asparagine transport via ABC system (periplasm)
   L-Asparagine [periplasm] + ATP [cytosol] + H2O [cytosol] => ADP [cytosol] + L-Asparagine [cytosol] + H+ [cytosol] + Phosphate [cytosol]

76. L-asparagine reversible transport via proton symport (periplasm)
   L-Asparagine [periplasm] + H+ [periplasm] => L-Asparagine [cytosol] + H+ [cytosol]

77. Arsenite transporter via sodium antiport (periplasm)
   Arsenite [cytosol] + Sodium [periplasm] => Arsenite [periplasm] + Sodium [cytosol]

78. Arsenite efflux via ATP hydrolysis (periplasm), EC 3.6.3.16
   Arsenite [cytosol] + ATP [cytosol] + H2O [cytosol] => ADP [cytosol] + Arsenite [periplasm] + H+ [cytosol] + Phosphate [cytosol]

79. L-aspartate transport via ABC system (periplasm), EC 3.6.3.21
   L-Aspartate [periplasm] + ATP [cytosol] + H2O [cytosol] => ADP [cytosol] + L-Aspartate [cytosol] + H+ [cytosol] + Phosphate [cytosol]

80. L-aspartate uptake via facillitated diffusion
   L-Aspartate [periplasm] <=> L-Aspartate [cytosol]

81. Succinate:aspartate antiporter (periplasm)
   L-Aspartate [periplasm] + Succinate [cytosol] <=> L-Aspartate [cytosol] + Succinate [periplasm]

82. Succinate transport via diffusion in (periplasm)
   Succinate [periplasm] <=> Succinate [cytosol]

83. Citrate transport via succinate antiport (periplasm)
   Citrate [periplasm] + Succinate [cytosol] => Citrate [cytosol] + Succinate [periplasm]

84. Citrate transport out via proton antiport (periplasm)
   Citrate [cytosol] + H+ [periplasm] => Citrate [periplasm] + H+ [cytosol]

85. Citrate transport via sodium symport periplasm
   Citrate [periplasm] + 2 Sodium [periplasm] => Citrate [cytosol] + 2 Sodium [cytosol]

86. Citrate transport via sodium symport  periplasm
   Citrate [periplasm] + Sodium [periplasm] => Citrate [cytosol] + Sodium [cytosol]

87. Citrate proton symport periplasm
   Citrate [periplasm] + H+ [periplasm] => Citrate [cytosol] + H+ [cytosol]

88. Citrate transport periplasm
   Citrate [periplasm] => Citrate [cytosol]

89. Succinate transport via proton symport (2 H) (periplasm)
   2 H+ [periplasm] + Succinate [periplasm] => 2 H+ [cytosol] + Succinate [cytosol]

90. Succinate transport out via proton antiport (periplasm)
   H+ [periplasm] + Succinate [cytosol] => H+ [cytosol] + Succinate [periplasm]

91. Succintate transport via proton symport (3 H) (periplasm)
   3 H+ [periplasm] + Succinate [periplasm] => 3 H+ [cytosol] + Succinate [cytosol]

92. Succinate:fumarate antiporter (periplasm)
   Fumarate [periplasm] + Succinate [cytosol] <=> Fumarate [cytosol] + Succinate [periplasm]

93. Fumarate transport via diffusion in (periplasm)
   Fumarate [periplasm] <=> Fumarate [cytosol]

94. Succinate:malate antiporter (periplasm)
   L-Malate [periplasm] + Succinate [cytosol] <=> L-Malate [cytosol] + Succinate [periplasm]

95. L-malate transport out via proton antiport (periplasm)
   H+ [periplasm] + L-Malate [cytosol] => H+ [cytosol] + L-Malate [periplasm]

96. Malate transport via proton symport (2 H) (periplasm)
   2 H+ [periplasm] + L-Malate [periplasm] => 2 H+ [cytosol] + L-Malate [cytosol]

97. Malate transport via proton symport (3 H) (periplasm)
   3 H+ [periplasm] + L-Malate [periplasm] => 3 H+ [cytosol] + L-Malate [cytosol]

98. Succinate:D-tartrate antiporter (periplasm)
   Succinate [cytosol] + D-tartrate [periplasm] <=> Succinate [periplasm] + D-tartrate [cytosol]

99. Tartrate/succinate antiporter (periplasm)
   Succinate [cytosol] + L-tartrate [periplasm] <=> Succinate [periplasm] + L-tartrate [cytosol]

100. Tartrate facilitated transport periplasm
   L-tartrate [periplasm] <=> L-tartrate [cytosol]

101. D Tartrate facilitated transport periplasm
   D-tartrate [periplasm] <=> D-tartrate [cytosol]

102. Aspartate transport via proton symport (2 H) (periplasm)
   L-Aspartate [periplasm] + 2 H+ [periplasm] => L-Aspartate [cytosol] + 2 H+ [cytosol]

103. L-asparate transport via proton symport (3 H) (periplasm)
   L-Aspartate [periplasm] + 3 H+ [periplasm] => L-Aspartate [cytosol] + 3 H+ [cytosol]

104. L-aspartate transport in via proton symport (periplasm)
   L-Aspartate [periplasm] + H+ [periplasm] => L-Aspartate [cytosol] + H+ [cytosol]

105. Beta-alanine transport in via proton symport (periplasm)
   Beta-Alanine [periplasm] + H+ [periplasm] => Beta-Alanine [cytosol] + H+ [cytosol]

106. Bicarbonate transport via ABC system (periplasm)
   ATP [cytosol] + H2O [cytosol] + Bicarbonate [periplasm] => ADP [cytosol] + H+ [cytosol] + Bicarbonate [cytosol] + Phosphate [cytosol]

107. Transport of (r)-3-hydroxybutanoate [extraorganism-cytosol](passive)
   (R)-3-Hydroxybutanoate [periplasm] + H+ [periplasm] => (R)-3-Hydroxybutanoate [cytosol] + H+ [cytosol]

108. R 3 Hydroxy acid transport diffusion C40   periplasm
   (R)-3-Hydroxybutanoate [periplasm] <=> (R)-3-Hydroxybutanoate [cytosol]

109. Biliverdin transport via diffusion  periplasm to cytoplasm
   Biliverdin cytosol [periplasm] <=> Biliverdin cytosol [cytosol]

110. Butanediol  pasive diffusion
   R R 2 3 Butanediol [periplasm] <=> R R 2 3 Butanediol [cytosol]

111. Biotin transport via proton symport (periplasm)
   Biotin [periplasm] + H+ [periplasm] => Biotin [cytosol] + H+ [cytosol]

112. Butanol transport via proton symport (periplasm)
   Butanol [periplasm] + H+ [periplasm] => Butanol [cytosol] + H+ [cytosol]

113. Butanesulfonate transport via ABC system (periplasm)
   ATP [cytosol] + Butanesulfonate [periplasm] + H2O [cytosol] => ADP [cytosol] + Butanesulfonate [cytosol] + H+ [cytosol] + Phosphate [cytosol]

114. Butyrate transport via proton symport, reversible (periplasm)
   Butyrate (n-C4:0) [periplasm] + H+ [periplasm] => Butyrate (n-C4:0) [cytosol] + H+ [cytosol]

115. Butyrate transport via sodium symport (periplasm)
   Butyrate (n-C4:0) [periplasm] + Sodium [periplasm] => Butyrate (n-C4:0) [cytosol] + Sodium [cytosol]

116. Benzyl alcohol transport in via proton symport (periplasm)
   Benzyl alcohol [periplasm] + H+ [periplasm] => Benzyl alcohol [cytosol] + H+ [cytosol]

117. Benzaldehyde transport in via proton symport (periplasm)
   Benzaldehyde [periplasm] + H+ [periplasm] => Benzaldehyde [cytosol] + H+ [cytosol]

118. Benzoate transport in via proton symport (periplasm)
   Benzoate [periplasm] + H+ [periplasm] => Benzoate [cytosol] + H+ [cytosol]

119. Benzoate transport in via proton symport  2H
   Benzoate [periplasm] + 2 H+ [periplasm] => Benzoate [cytosol] + 2 H+ [cytosol]

120. Catechol transport via diffusion   periplasm
   Catechol [periplasm] <=> Catechol [cytosol]

121. L-Cysteinylglycine (Cys-Gly) transport via ABC system (periplasm)
   ATP [cytosol] + Cys Gly [periplasm] + H2O [cytosol] => ADP [cytosol] + Cys Gly [cytosol] + H+ [cytosol] + Phosphate [cytosol]

122. Chorismate reversible transport via proton symport  periplasm
   Chorismate [periplasm] + H+ [periplasm] => Chorismate [cytosol] + H+ [cytosol]

123. Cinnamic acid transport  diffusion  periplasm
   Trans-Cinnamate [cytosol] <=> Trans-Cinnamate [periplasm]

124. Chloramphenicol transport via diffusion  periplasm to cytosol
   Chloramphenicol [periplasm] => Chloramphenicol [cytosol]

125. CO2 transporter via diffusion (periplasm)
   CO2 [periplasm] <=> CO2 [cytosol]

126. Conyferyl alcohol transport via diffusion   periplasm
   Coniferol [periplasm] <=> Coniferol [cytosol]

127. Coprogen transport via ABC system (periplasm)
   ATP [cytosol] + Coprogen [periplasm] + H2O [cytosol] => ADP [cytosol] + Coprogen [cytosol] + H+ [cytosol] + Phosphate [cytosol]

128. Creatine transport via proton symport  reversible  periplasm
   Creatine cytosol [periplasm] + H+ [periplasm] => Creatine cytosol [cytosol] + H+ [cytosol]

129. P-cresol transport out via proton antiport (periplasm)
   P-Cresol [cytosol] + H+ [periplasm] => P-Cresol [periplasm] + H+ [cytosol]

130. L-carnitine transport via ABC system (periplasm)
   ATP [cytosol] + L-Carnitine [periplasm] + H2O [cytosol] => ADP [cytosol] + L-Carnitine [cytosol] + H+ [cytosol] + Phosphate [cytosol]

131. L-carnitine outward transport (H+ antiport)
   L-Carnitine [periplasm] + H+ [periplasm] => L-Carnitine [cytosol] + H+ [cytosol]

132. Carnitine/butyrobetaine antiporter (periplasm)
   L-Carnitine [periplasm] + Gamma-butyrobetaine [cytosol] => L-Carnitine [cytosol] + Gamma-butyrobetaine [periplasm]

133. Cretinine transport via proton symport  reversible  periplasm
   Creatinine [periplasm] + H+ [periplasm] => Creatinine [cytosol] + H+ [cytosol]

134. Cytosine transport in via proton symport (periplasm)
   Cytosine [periplasm] + H+ [periplasm] => Cytosine [cytosol] + H+ [cytosol]

135. Crotonobetaine transport via ABC system (periplasm)
   ATP [cytosol] + Crotonobetaine [periplasm] + H2O [cytosol] => ADP [cytosol] + Crotonobetaine [cytosol] + H+ [cytosol] + Phosphate [cytosol]

136. Cronobetaine outward transport (H+ antiport)
   Crotonobetaine [periplasm] + H+ [periplasm] <=> Crotonobetaine [cytosol] + H+ [cytosol]

137. Copper transport via ABC system (periplasm), EC 3.6.3.4
   ATP [cytosol] + Copper [periplasm] + H2O [cytosol] => ADP [cytosol] + Copper [cytosol] + H+ [cytosol] + Phosphate [cytosol]

138. Cyanate transport via proton symport  periplasm
   Hydrogen cyanide [periplasm] + H+ [periplasm] => Hydrogen cyanide [cytosol] + H+ [cytosol]

139. Cyanate transport via proton symport (periplasm)
   Cyanate [periplasm] + H+ [periplasm] => Cyanate [cytosol] + H+ [cytosol]

140. D-cysteine uptake via ABC system (periplasm)
   ATP [cytosol] + D-Cysteine [periplasm] + H2O [cytosol] => ADP [cytosol] + D-Cysteine [cytosol] + H+ [cytosol] + Phosphate [cytosol]

141. Cytidine transport in via proton symport (periplasm)
   Cytidine [periplasm] + H+ [periplasm] => Cytidine [cytosol] + H+ [cytosol]

142. Co transport via diffusion (periplasm to cytosol)
   Carbon monoxide [periplasm] <=> Carbon monoxide [cytosol]

143. Deoxyadenosine transport in via proton symport (periplasm)
   Deoxyadenosine [periplasm] + H+ [periplasm] => Deoxyadenosine [cytosol] + H+ [cytosol]

144. D-alanine transport via ABC peptide transporter
   D-Alanine [periplasm] + ATP [cytosol] + H2O [cytosol] => ADP [cytosol] + D-Alanine [cytosol] + H+ [cytosol] + Phosphate [cytosol]

145. D-alanine transport in via proton symport (periplasm)
   D-Alanine [periplasm] + H+ [periplasm] => D-Alanine [cytosol] + H+ [cytosol]

146. M-diaminopimelic acid ABC transport (periplasm)
   Meso-2,6-Diaminoheptanedioate [periplasm] + ATP [cytosol] + H2O [cytosol] => Meso-2,6-Diaminoheptanedioate [cytosol] + ADP [cytosol] + H+ [cytosol] + Phosphate [cytosol]

147. Deoxycytidine transport in via proton symport (periplasm)
   Deoxycytidine [periplasm] + H+ [periplasm] => Deoxycytidine [cytosol] + H+ [cytosol]

148. 2-dehydro-3-deoxy-D-gluconate transport via proton symport, reversible (periplasm)
   2-Dehydro-3-deoxy-D-gluconate [periplasm] + H+ [periplasm] => 2-Dehydro-3-deoxy-D-gluconate [cytosol] + H+ [cytosol]

149. Deoxyguanosine transport in via proton symport (periplasm)
   Deoxyguanosine [periplasm] + H+ [periplasm] => Deoxyguanosine [cytosol] + H+ [cytosol]

150. Dihydroxyacetone transport via facilitated diffusion (periplasm)
   Dihydroxyacetone [periplasm] <=> Dihydroxyacetone [cytosol]

151. Deoxyinosine transport in via proton symport (periplasm)
   Deoxyinosine [periplasm] + H+ [periplasm] => Deoxyinosine [cytosol] + H+ [cytosol]

152. DOPA transport  periplasm
   Dopamine [periplasm] <=> Dopamine [cytosol]

153. D phenylalanine reversible transport via proton symport  periplasm
   H+ [periplasm] + D-phenylalanine [periplasm] => H+ [cytosol] + D-phenylalanine [cytosol]

154. Deoxy D ribose transport via proton symport periplasm
   Deoxyribose [periplasm] + H+ [periplasm] => Deoxyribose [cytosol] + H+ [cytosol]

155. D-serine transport in via proton symport (periplasm)
   H+ [periplasm] + D-Serine [periplasm] => H+ [cytosol] + D-Serine [cytosol]

156. D tyrosine reversible transport via proton symport  periplasm
   H+ [periplasm] + D Tyrosine [periplasm] => H+ [cytosol] + D Tyrosine [cytosol]

157. Deoxyuridine transport in via proton symport (periplasm)
   Deoxyuridine [periplasm] + H+ [periplasm] => Deoxyuridine [cytosol] + H+ [cytosol]

158. D-xylonate reversible tranposrt (periplasm)
   D-Xylonate [periplasm] <=> D-Xylonate [cytosol]

159. 1-deoxy-d-xyluose transport
   1-deoxy-D-xylulose [periplasm] + H+ [periplasm] => 1-deoxy-D-xylulose [cytosol] + H+ [cytosol]

160. D-lactate transport via proton symport (periplasm)
   H+ [periplasm] + D-Lactate [periplasm] => H+ [cytosol] + D-Lactate [cytosol]

161. Ethanolamine transport in via proton symport
   Ethanolamine [periplasm] + H+ [periplasm] => Ethanolamine [cytosol] + H+ [cytosol]

162. Ethanesulfonate transport via ABC system (periplasm)
   ATP [cytosol] + Ethanesulfonate [periplasm] + H2O [cytosol] => ADP [cytosol] + Ethanesulfonate [cytosol] + H+ [cytosol] + Phosphate [cytosol]

163. Ethanol reversible transport via proton symport (periplasm)
   Ethanol [periplasm] + H+ [periplasm] => Ethanol [cytosol] + H+ [cytosol]

164. Ethanol reversible transport via diffusion (periplasm)
   Ethanol [periplasm] <=> Ethanol [cytosol]

165. Fructose-6-phosphate transport via phosphate antiport (periplasm)
   D-Fructose 6-phosphate [periplasm] + 2 Phosphate [cytosol] => D-Fructose 6-phosphate [cytosol] + 2 Phosphate [periplasm]

166. Fatty-acid--CoA ligase (isobutanoate transport via vectoral Co-A coupling)
   ATP [cytosol] + CoA [cytosol] + H+ [periplasm] + Isobutyrate [periplasm] => AMP [cytosol] + H+ [cytosol] + Isobutyryl-CoA [cytosol] + Diphosphate [cytosol]

167. Fatty-acid--CoA ligase (butanoate transport via vectoral Co-A coupling)
   ATP [cytosol] + Butyrate (n-C4:0) [periplasm] + CoA [cytosol] + H+ [periplasm] => AMP [cytosol] + Butanoyl-CoA [cytosol] + H+ [cytosol] + Diphosphate [cytosol]

168. Fatty-acid--CoA ligase (isovalerate transport via vectoral Co-A coupling)
   3-Methylbutanoic acid [periplasm] + ATP [cytosol] + CoA [cytosol] + H+ [periplasm] => AMP [cytosol] + H+ [cytosol] + Isovaleryl-CoA [cytosol] + Diphosphate [cytosol]

169. Fatty-acid--CoA ligase (pentanoate / valerate transport via vectoral Co-A coupling)
   ATP [cytosol] + CoA [cytosol] + H+ [periplasm] + Pentanoate [periplasm] => AMP [cytosol] + H+ [cytosol] + Diphosphate [cytosol] + Pentanoyl-CoA [cytosol]

170. FAD transporter, periplasm
   FAD [cytosol] => FAD [periplasm]

171. Formaldehyde transport via diffusion (periplasm)
   Formaldehyde [periplasm] <=> Formaldehyde [cytosol]

172. Ferribactin  ABC system  cytoplasm to periplasm
   ATP [cytosol] + Ferribactin Pputida KT2440 specific [cytosol] + H2O [cytosol] => ADP [cytosol] + Ferribactin Pputida KT2440 specific [periplasm] + H+ [cytosol] + Phosphate [cytosol]

173. Iron (III) transport via ABC system (GTP) (periplasm)
   Iron (Fe3+) [periplasm] + GTP [cytosol] + H2O [cytosol] => Iron (Fe3+) [cytosol] + GDP [cytosol] + H+ [cytosol] + Phosphate [cytosol]

174. Enterochelin transport2 via ABC system periplasm
   ATP [cytosol] + Enterochelin [cytosol] + H2O [cytosol] => ADP [cytosol] + Enterochelin [periplasm] + H+ [cytosol] + Phosphate [cytosol]

175. Enterochelin transport (secretion)
   Enterochelin [cytosol] + H+ [periplasm] => Enterochelin [periplasm] + H+ [cytosol]

176. Ferulate transport via diffusion   periplasm
   Ferulate [periplasm] <=> Ferulate [cytosol]

Subsystem: Transport, Inner Membrane